Taurine and hypotaurine metabolism in Gardnerella vaginalis
Subsystem of 2702.166 (emmamglass/bacterialvaginosis_interactions), a genome-scale metabolic model of Gardnerella vaginalis. It holds 3 reactions and 2 genes.
The model file names no subsystems; reactions are grouped by the subsystem or pathway that their identifiers have in BiGG, VMH, KEGG or MetaCyc, so a group may be only a fragment of its pathway.
Gene identifiers with a prefix, such as gvh:HMPREF9231_0976, appear to be sequence matches in KEGG and can belong to other species.

reaction | equation | compartment | EC | gene rule | PMID
rxn34299_c: Acetate Kinase (Ec:2.7.2.1) | ATP + Acetate <=> ADP + Acetylphosphate | cytosol | 2.7.2.1, 2.7.2.15 | gvh:HMPREF9231_0976 | -
rxn34298_c: Acetyl-Coa:Phosphate Acetyltransferase | Phosphate + Acetyl-CoA <=> CoA + Acetylphosphate | cytosol | 2.3.1.8 | gvh:HMPREF9231_0975 | -
rxn01785_c: Cysteamine:oxygen oxidoreductase | Cysteamine + O2 <=> H+ + Hypotaurine | cytosol | 1.13.11.19 | - | -

Genes: gvh:HMPREF9231_0976, gvh:HMPREF9231_0975